Ubiquinone and other terpenoid-quinone biosynthesis in an organism or community that the file does not name
Subsystem of Tepidimicrobiaceae_MAG_05_testmultiplegenomes (TheMEMOLab/SalmonMicrobialGenomeAtlas_SMGA), a genome-scale metabolic model of an organism or community that the file does not name. It holds 17 reactions and 1 gene.

reaction | equation | compartment | EC | gene rule | PMID
S-adenosylmethione:2-demthylmenaquinone methyltransferase (menaquinone 8) | 2-Demethylmenaquinone 8 + S-Adenosyl-L-methionine => S-Adenosyl-L-homocysteine + proton + Menaquinone 8 | cytosol | - | - | -
Chorismate pyruvate lyase | chorismate => 4-hydroxybenzoate + Pyruvate | cytosol | 4.1.3.40 | - | -
Hydroxybenzoate octaprenyltransferase | 4-hydroxybenzoate + all-trans-Octaprenyl diphosphate => 3-Octaprenyl-4-hydroxybenzoate + Diphosphate | cytosol | 2.5.1.39 | - | -
Octaprenyl-hydroxybenzoate decarboxylase | 3-Octaprenyl-4-hydroxybenzoate + proton => 2-Octaprenylphenol + Carbon dioxide | cytosol | 4.1.1.98 | - | -
R04987 | 2-Octaprenylphenol + proton + Nicotinamide adenine dinucleotide phosphate - reduced + O2 => 2-Octaprenyl-6-hydroxyphenol + Water + Nicotinamide adenine dinucleotide phosphate | cytosol | - | Tepidimicrobiaceae_MAG_05__testmultiplegenomes.RAST.CDS.590 | -
2-octaprenyl-6-hydroxyphenol methylase | 2-Octaprenyl-6-hydroxyphenol + S-Adenosyl-L-methionine => 2-Octaprenyl-6-methoxyphenol + S-Adenosyl-L-homocysteine + proton | cytosol | 2.1.1.222 | - | -
2-octaprenyl-6-methoxyphenol hydroxylase (anaerobic) | 2-Octaprenyl-6-methoxyphenol + 2 ATP + 3 Water + Nicotinamide adenine dinucleotide => 2-Octaprenyl-6-methoxy-1,4-benzoquinol + 2 ADP + 3 proton + Nicotinamide adenine dinucleotide - reduced + 2 hydrogenphosphate | cytosol | - | - | -
2-Octaprenyl-6-methoxy-benzoquinol methylase | 2-Octaprenyl-6-methoxy-1,4-benzoquinol + S-Adenosyl-L-methionine => 2-Octaprenyl-3-methyl-6-methoxy- 1,4-benzoquinol + S-Adenosyl-L-homocysteine + proton | cytosol | 2.1.1.201 | - | -
2-Octaprenyl-3-methyl-6-methoxy-1,4-benzoquinol hydroxylase (anaerobic) | 2-Octaprenyl-3-methyl-6-methoxy- 1,4-benzoquinol + 2 ATP + 3 Water + Nicotinamide adenine dinucleotide => 2-Octaprenyl-3-methyl-5-hydroxy-6-methoxy-1,4-benzoquinol + 2 ADP + 3 proton + Nicotinamide adenine dinucleotide - reduced + 2 hydrogenphosphate | cytosol | - | - | -
3-Dimethylubiquinonol 3-methyltransferase | 2-Octaprenyl-3-methyl-5-hydroxy-6-methoxy-1,4-benzoquinol + S-Adenosyl-L-methionine => S-Adenosyl-L-homocysteine + proton + Ubiquinol-8 | cytosol | 2.1.1.64 | - | -
2-Octaprenylphenol hydroxylase (anaerobic) | 2-Octaprenylphenol + 2 ATP + 3 Water + Nicotinamide adenine dinucleotide => 2-Octaprenyl-6-hydroxyphenol + 2 ADP + 3 proton + Nicotinamide adenine dinucleotide - reduced + 2 hydrogenphosphate | cytosol | - | - | -
2 succinyl 6 hydroxy 2 4 cyclohexadiene 1 carboxylate synthase | 2-Oxoglutarate + proton + Isochorismate <=> 2-Succinyl-6-hydroxy-2,4-cyclohexadiene-1-carboxylate + Carbon dioxide + Pyruvate | cytosol | - | - | -
O-succinylbenzoate-CoA synthase | 2-Succinyl-6-hydroxy-2,4-cyclohexadiene-1-carboxylate => Water + o-Succinylbenzoate | cytosol | 4.2.1.113 | - | -
o-succinylbenzoate-CoA ligase | ATP + Coenzyme A + o-Succinylbenzoate => AMP + Diphosphate + O-Succinylbenzoyl-CoA | cytosol | 6.2.1.26 | - | -
naphthoate synthase | O-Succinylbenzoyl-CoA => Coenzyme A + 1,4-Dihydroxy-2-naphthoate | cytosol | 4.1.3.36 | - | -
1,4-dihydroxy-2-naphthoate octaprenyltransferase | 1,4-Dihydroxy-2-naphthoate + proton + all-trans-Octaprenyl diphosphate => 2-Demethylmenaquinol 8 + Carbon dioxide + Diphosphate | cytosol | 2.5.1.74 | - | -
isochorismate synthase | chorismate <=> Isochorismate | cytosol | 5.4.4.2 | - | -